Glyoxylate and dicarboxylate metabolism in Streptococcus pyogenes MGAS10394
Subsystem of 286636.3 (emmamglass/PATHGENN), a genome-scale metabolic model of Streptococcus pyogenes MGAS10394. It holds 3 reactions and 4 genes.
The model file names no subsystems; reactions are grouped by the subsystem or pathway that their identifiers have in BiGG, VMH, KEGG or MetaCyc, so a group may be only a fragment of its pathway.
Gene identifiers with a prefix, such as bfa:Bfae_15630, appear to be sequence matches in KEGG and can belong to other species.

1. Phosphoglycolate Phosphatase, Glyoxysomal (rxn35247_c), EC 3.1.3.18
   2-Phosphoglycolate + H2O -> Glycolate + Phosphate  (cytosol)
   Genes: bfa:Bfae_15630

2. Aminomethyltransferase (rxn19763_c), EC 1.4.4.2, 1.8.1.4, 2.1.2.10
   NAD + Glycine + Tetrahydrofolate <-> 5-10-Methylenetetrahydrofolate + NADH + CO2 + NH3  (cytosol)
   Genes: spz:M5005_Spy0931 or spa:M6_Spy0779

3. 2-Keto-4-Hydroxyglutaric Aldolase (rxn18964_c), EC 4.1.3.16, 4.1.3.42
   4-Hydroxy-2-oxoglutarate <-> Glyoxalate + Pyruvate  (cytosol)
   Genes: spy:SPy_0639